diel_maizeC4GEM_model (LucianaMartins26/DielModels): Reactions with no subsystem (part 8 of 11)
Organism: an organism or community that the file does not name
2269 reactions.

1434. glycosyl hydrolase family 3 protein
   Cyanoglycoside Night + H2O_c Night ⇌ Glucose Night + Cyanohydrin Night  (cytosol  Night)

1435. glycoside hydrolase family 77 protein, located in cytosol
   Maltose_c Night ⇌ Amylose Night + Glucose Night  (cytosol  Night)

1436. monooxygenase family protein
   2-Hexaprenyl-6-methoxyphenol Night + Oxygen_c Night ⇌ 2-Hexaprenyl-6-methoxy-1,4-benzoquinone Night + H2O_c Night  (cytosol  Night)

1437. UbiE/COQ5 methyltransferase family
   2-Hexaprenyl-6-methoxy-1,4-benzoquinone Night + S-Adenosyl-L-methionine Night ⇌ 2-Hexaprenyl-3-methyl-6-methoxy-1,4-benzoquinone Night + S-Adenosyl-L-homocysteine Night  (cytosol  Night)

1438. hexaprenyldihydroxybenzoate methyltransferase
   3-Hexaprenyl-4,5-dihydroxybenzoate Night + S-Adenosyl-L-methionine Night ⇌ 3-Hexaprenyl-4-hydroxy-5-methoxybenzoate Night + S-Adenosyl-L-homocysteine Night  (cytosol  Night)

1439. protein arginine N-methyltransferase family protein
   2-Hydroxyestradiol-17beta Night + S-Adenosyl-L-methionine Night ⇌ 2-Methoxyestradiol-17beta Night + S-Adenosyl-L-homocysteine Night  (cytosol  Night)

1440. methionine S-methyltransferase (gb|AAD49574.1)
   S-Adenosyl-L-methionine Night + Selenomethionine Night ⇌ Se-Methylselenomethionine Night + S-Adenosyl-L-homocysteine Night  (cytosol  Night)

1441. DNA (cytosine-5-)-methyltransferase, putative
   DNA cytosine Night + S-Adenosyl-L-methionine Night ⇌ DNA 5-methylcytosine Night + S-Adenosyl-L-homocysteine Night  (cytosol  Night)

1442. UbiE/COQ5 methyltransferase family protein
   2-Octaprenyl-6-methoxy-1,4-benzoquinone Night + S-Adenosyl-L-methionine Night ⇌ 2-Octaprenyl-3-methyl-6-methoxy-1,4-benzoquinone Night + S-Adenosyl-L-homocysteine Night  (cytosol  Night)

1443. O-methyltransferase 1
   S-Adenosyl-L-methionine Night + Kaempferol Night ⇌ 3-Methoxyapigenin Night + S-Adenosyl-L-homocysteine Night  (cytosol  Night)

1444. UbiE/COQ5 methyltransferase family protein
   2-Phytyl-1,4-naphthoquinone Night + S-Adenosyl-L-methionine Night ⇌ Phylloquinone Night + S-Adenosyl-L-homocysteine Night  (cytosol  Night)

1445. S-Adenosyl-L-methionine:3,4-dihydroxy-trans-cinnamate 3-O-methyltransferase
   S-Adenosyl-L-methionine Night + 3,4-Dihydroxy-trans-cinnamate Night ⇌ S-Adenosyl-L-homocysteine Night + Ferulate Night  (cytosol  Night)

1446. ferulate-5-hydroxylase
   Ferulate Night + NADPH Night + H+_c Night + Oxygen_c Night ⇌ 5-Hydroxyferulate Night + NADP+ Night + H2O_c Night  (cytosol  Night)

1447. S-Adenosyl-L-methionine:3,4-dihydroxy-trans-cinnamate 3-O-methyltransferase
   S-Adenosyl-L-methionine Night + 5-Hydroxyferulate Night ⇌ S-Adenosyl-L-homocysteine Night + Sinapate Night  (cytosol  Night)

1448. dehydratase family
   (R)-2,3-Dihydroxy-3-methylpentanoate Night ⇌ (S)-3-Methyl-2-oxopentanoic acid Night + H2O_c Night  (cytosol  Night)

1449. aldehyde dehydrogenase, mitochondrial (ALDH3)
   3-Butyn-1-al Night + NAD+ Night + H2O_c Night ⇌ 3-Butynoate Night + NADH Night  (cytosol  Night)

1450. enoyl-[acyl-carrier protein] reductase [NADH], chloroplast, putative / NADH-dependent enoyl-ACP reductase, putative
   Butyryl-[acp] Night + NAD+ Night ⇌ But-2-enoyl-[acyl-carrier protein] Night + NADH Night  (cytosol  Night)

1451. crotonoyl-[acyl-carrier-protein] hydratase
   (3R)-3-Hydroxybutanoyl-[acyl-carrier protein] Night ⇌ But-2-enoyl-[acyl-carrier protein] Night + H2O_c Night  (cytosol  Night)

1452. cytochrome P450, putative
   Fluorene Night + Oxygen_c Night + 2 H+_c Night + 2 e- Night ⇌ Fluoren-9-ol Night + H2O_c Night  (cytosol  Night)

1453. nitrilase 2 (NIT2)
   Benzonitrile Night + 2 H2O_c Night ⇌ Benzoate Night + NH3_c Night  (cytosol  Night)

1454. L-Cystathionine Lysteine-lyase (deaminating)
   L-Cysteine Night + NH3_c Night + 2-Oxobutanoate Night ⇌ L-Cystathionine Night + H2O_c Night  (cytosol  Night)

1455. enoyl-CoA hydratase/isomerase family protein
   Crotonoyl-CoA Night + H2O_c Night ⇌ 3-Hydroxybutanoyl-CoA Night  (cytosol  Night)

1456. threonine aldolase family protein
   cis-4-(1'-Hydroxynaphth-2'-yl)-2-oxobut-3-enoate Night + H2O_c Night ⇌ 1-Hydroxy-2-naphthaldehyde Night + Pyruvate_c Night  (cytosol  Night)

1457. threonine aldolase family protein
   4-Hydroxy-2-oxo-heptanedioate Night ⇌ Succinate semialdehyde Night + Pyruvate_c Night  (cytosol  Night)

1458. pyruvate kinase, putative
   NDP Night + Phosphoenolpyruvate_c Night ⇌ Nucleoside triphosphate Night + Pyruvate_c Night  (cytosol  Night)

1459. 1-deoxy-D-xylulose 5-phosphate synthase, putative / 1-deoxyxylulose-5-phosphate synthase, putative / DXP-synthase, putative
   Pyruvate_c Night + (2R)-2-Hydroxy-3-(phosphonooxy)-propanal_c Night ⇌ 1-Deoxy-D-xylulose 5-phosphate Night + CO2_c Night  (cytosol  Night)

1460. 1-deoxy-D-xylulose 5-phosphate reductoisomerase (DXR)
   1-Deoxy-D-xylulose 5-phosphate Night + NADPH Night + H+_c Night ⇌ 2-C-Methyl-D-erythritol 4-phosphate Night + NADP+ Night  (cytosol  Night)

1461. isoflavone reductase, putative
   cis-2,3-Dihydrodiol 1,1,1-Trichloro-2,2-bis(4'-chlorophenyl)ethane Night + NADP+ Night ⇌ 2,3-Dihydroxy 1,1,1-Trichloro-2,2-bis(4'-chlorophenyl)ethane Night + NADPH Night + H+_c Night  (cytosol  Night)

1462. isoflavone reductase, putative
   cis-2,3-Dihydrodiol 1,1,1-Trichloro-2,2-bis(4'-chlorophenyl)ethane Night + NAD+ Night ⇌ 2,3-Dihydroxy 1,1,1-Trichloro-2,2-bis(4'-chlorophenyl)ethane Night + NADH Night + H+_c Night  (cytosol  Night)

1463. ketose-bisphosphate aldolase class-II family protein
   1-Phenylethanol Night ⇌ Acetophenone Night + 2 e- Night + 2 H+_c Night  (cytosol  Night)

1464. LytB family protein
   1-Hydroxy-2-methyl-2-butenyl 4-diphosphate Night + NADPH Night + H+_c Night ⇌ Isopentenyl diphosphate Night + NADP+ Night + H2O_c Night  (cytosol  Night)

1465. leucoanthocyanidin dioxygenase, putative / anthocyanidin synthase, putative
   Leucocyanidin Night + 2-Oxoglutarate_c Night + Oxygen_c Night ⇌ Taxifolin Night + Succinate_c Night + CO2_c Night + H2O_c Night  (cytosol  Night)

1466. hydrolase, alpha/beta fold family protein
   Polyneuridine aldehyde Night + H2O_c Night ⇌ 16-Epivellosimine Night + CO2_c Night + Methanol Night  (cytosol  Night)

1467. gibberellin 20-oxidase
   Gibberellin A12 Night + 2-Oxoglutarate_c Night + Oxygen_c Night ⇌ Gibberellin A15 open lactone Night + Succinate_c Night + CO2_c Night  (cytosol  Night)

1468. gibberellin 20-oxidase
   Gibberellin A15 open lactone Night + 2-Oxoglutarate_c Night + Oxygen_c Night ⇌ Gibberellin A24 Night + Succinate_c Night + CO2_c Night + H2O_c Night  (cytosol  Night)

1469. gibberellin 20-oxidase
   Gibberellin A24 Night ⇌ Gibberellin A9 Night + CO2_c Night  (cytosol  Night)

1470. gibberellin 3-beta-dioxygenase / gibberellin 3 beta-hydroxylase (GA4)
   Gibberellin A9 Night + 2-Oxoglutarate_c Night + Oxygen_c Night ⇌ Gibberellin A4 Night + Succinate_c Night + CO2_c Night  (cytosol  Night)

1471. gibberellin 2-oxidase / GA2-oxidase (GA2OX2)
   Gibberellin A9 Night + 2-Oxoglutarate_c Night + Oxygen_c Night ⇌ Gibberellin A51 Night + Succinate_c Night + CO2_c Night  (cytosol  Night)

1472. gibberellin 2-oxidase / GA2-oxidase (GA2OX2)
   Gibberellin A4 Night + 2-Oxoglutarate_c Night + Oxygen_c Night ⇌ Gibberellin A34 Night + Succinate_c Night + CO2_c Night  (cytosol  Night)

1473. flavonol synthase 1 (FLS1)
   Dihydromyricetin Night + 2-Oxoglutarate_c Night + Oxygen_c Night ⇌ Myricetin Night + Succinate_c Night + CO2_c Night + H2O_c Night  (cytosol  Night)

1474. leucoanthocyanidin dioxygenase, putative / anthocyanidin synthase, putative
   cis-3,4-Leucopelargonidin Night + 2-Oxoglutarate_c Night + Oxygen_c Night ⇌ Dihydrokaempferol Night + Succinate_c Night + CO2_c Night + H2O_c Night  (cytosol  Night)

1475. UbiA prenyltransferase family protein
   1,4-Dihydroxy-2-naphthoate Night + Phytyl diphosphate Night ⇌ 2-Phytyl-1,4-naphthoquinone Night + CO2_c Night + Pyrophosphate_c Night  (cytosol  Night)

1476. menaquinone biosynthesis protein-related
   2-Oxoglutarate_c Night + Isochorismate Night ⇌ 2-Succinyl-6-hydroxy-2,4-cyclohexadiene-1-carboxylate Night + Pyruvate_c Night + CO2_c Night  (cytosol  Night)

1477. 2,3-biphosphoglycerate-independent phosphoglycerate mutase family protein / phosphoglyceromutase family protein
   2-Hydroxyisophthalic acid Night ⇌ Salicylate Night + CO2_c Night  (cytosol  Night)

1478. UDP-glucuronate decarboxylase
   UDP-glucuronate Night ⇌ UDP-D-xylose Night + CO2_c Night  (cytosol  Night)

1479. sulfate adenylyltransferase 3 / ATP-sulfurylase 3 (APS3)
   Selenate Night + ATP_c Night ⇌ Pyrophosphate_c Night + Adenylylselenate Night  (cytosol  Night)

1480. dehydrodolichyl diphosphate synthase / DEDOL-PP synthase (DPS)
   trans,trans-Farnesyl diphosphate Night + Isopentenyl diphosphate Night ⇌ trans,trans,cis-Geranylgeranyl diphosphate Night + Pyrophosphate_c Night  (cytosol  Night)

1481. geranylgeranyl transferase type II beta subunit, putative / RAB geranylgeranyltransferase beta subunit, putative
   trans,trans,cis-Geranylgeranyl diphosphate Night + Isopentenyl diphosphate Night ⇌ Dehydrodolichol diphosphate Night + Pyrophosphate_c Night  (cytosol  Night)

1482. UbiA prenyltransferase family protein
   all-trans-Hexaprenyl diphosphate Night + 4-Hydroxybenzoate Night ⇌ 3-Hexaprenyl-4-hydroxybenzoate Night + Pyrophosphate_c Night  (cytosol  Night)

1483. terpene synthase/cyclase family protein
   Geranyl diphosphate Night ⇌ (-)-alpha-Pinene Night + Pyrophosphate_c Night  (cytosol  Night)

1484. terpene synthase/cyclase family protein
   Geranyl diphosphate Night ⇌ (-)-beta-Pinene Night + Pyrophosphate_c Night  (cytosol  Night)

1485. farnesyl-diphosphate farnesyltransferase 1 / squalene synthase 1 (SQS1)
   2 trans,trans-Farnesyl diphosphate Night + NADPH Night + H+_c Night ⇌ Squalene Night + 2 Pyrophosphate_c Night + NADP+ Night  (cytosol  Night)

1486. cytochrome P450 ent-kaurene oxidase (GA3)
   ent-Kaurene Night + Oxygen_c Night + NADPH Night + H+_c Night ⇌ Kaur-16-en-18-ol Night + H2O_c Night + NADP+ Night  (cytosol  Night)

1487. UDP-sulfoquinovose synthase / sulfite:UDP-glucose sulfotransferase / sulfolipid biosynthesis protein (SQD1)
   HSO3- Night + UDP-glucose Night ⇌ UDP-6-sulfoquinovose Night + H2O_c Night  (cytosol  Night)

1488. GcpE protein; nuclear gene for chloroplast product
   2-C-Methyl-D-erythritol 2,4-cyclodiphosphate Night + Protein dithiol Night ⇌ 1-Hydroxy-2-methyl-2-butenyl 4-diphosphate Night + Protein disulfide Night + H2O_c Night  (cytosol  Night)

1489. cytochrome P450 ent-kaurene oxidase (GA3)
   Kaur-16-en-18-ol Night + Oxygen_c Night + H+_c Night + NADPH Night ⇌ Kaur-16-en-18-al Night + 2 H2O_c Night + NADP+ Night  (cytosol  Night)

1490. cytochrome P450 ent-kaurene oxidase (GA3)
   Kaur-16-en-18-al Night + Oxygen_c Night + NADPH Night ⇌ Kaur-16-en-18-oic acid Night + H2O_c Night + NADP+ Night  (cytosol  Night)

1491. ent-kaurenoic acid hydroxylase, putative / cytochrome P450, putative
   Kaur-16-en-18-oic acid Night + Oxygen_c Night + H+_c Night + NADPH Night ⇌ ent-7alpha-Hydroxykaur-16-en-19-oic acid Night + H2O_c Night + NADP+ Night  (cytosol  Night)

1492. ent-kaurenoic acid hydroxylase, putative / cytochrome P450, putative
   ent-7alpha-Hydroxykaur-16-en-19-oic acid Night + Oxygen_c Night + H+_c Night + NADPH Night ⇌ Gibberellin A12 aldehyde Night + 2 H2O_c Night + NADP+ Night  (cytosol  Night)

1493. ent-kaurenoic acid hydroxylase, putative / cytochrome P450, putative
   Gibberellin A12 aldehyde Night + Oxygen_c Night + NADPH Night ⇌ Gibberellin A12 Night + H2O_c Night + NADP+ Night  (cytosol  Night)

1494. ent-kaurenoic acid hydroxylase, putative / cytochrome P450, putative
   ent-7alpha-Hydroxykaur-16-en-19-oic acid Night + Oxygen_c Night + H+_c Night + NADPH Night ⇌ 6beta,7beta-Dihydroxykaurenoic acid Night + H2O_c Night + NADP+ Night  (cytosol  Night)

1495. aldehyde dehydrogenase, mitochondrial (ALDH3)
   Perillyl aldehyde Night + H2O_c Night + NAD+ Night ⇌ Perillic acid Night + NADH Night + H+_c Night  (cytosol  Night)

1496. cytochrome P450, putative
   alpha-Pinene Night + Oxygen_c Night + H+_c Night ⇌ Pinocarveol Night + H2O_c Night  (cytosol  Night)

1497. enoyl-CoA hydratase/isomerase family protein
   cis-2-Methyl-5-isopropylhexa-2,5-dienoyl-CoA Night + H2O_c Night ⇌ 3-Hydroxy-2,6-dimethyl-5-methylene-heptanoyl-CoA Night  (cytosol  Night)

1498. enoyl-CoA hydratase/isomerase family protein
   trans-2-Methyl-5-isopropylhexa-2,5-dienoyl-CoA Night + H2O_c Night ⇌ 3-Hydroxy-2,6-dimethyl-5-methylene-heptanoyl-CoA Night  (cytosol  Night)

1499. ketose-bisphosphate aldolase class-II family protein
   3-Hydroxy-2,6-dimethyl-5-methylene-heptanoyl-CoA Night + NAD+ Night ⇌ 2,6-Dimethyl-5-methylene-3-oxo-heptanoyl-CoA Night + NADH Night + H+_c Night  (cytosol  Night)

1500. ketose-bisphosphate aldolase class-II family protein
   Pinocarveol Night ⇌ Pinocarvone Night + H+_c Night  (cytosol  Night)

1501. cytochrome P450 75A5 / flavonoid 3'-monooxygenase / flavonoid 3'-hydroxylase (F3'H) (F3'5'H) (TT7)
   Apigenin Night + NADPH Night + H+_c Night + Oxygen_c Night ⇌ Luteolin Night + NADP+ Night + H2O_c Night  (cytosol  Night)

1502. NAD-dependent epimerase/dehydratase family protein
   dTDP-glucose Night ⇌ 4,6-Dideoxy-4-oxo-dTDP-D-glucose Night + H2O_c Night  (cytosol  Night)

1503. alkaline phytoceramidase family / aPHC family
   Dihydroceramide Night + H2O_c Night ⇌ Sphinganine Night + Fatty acid Night  (cytosol  Night)

1504. fatty acid desaturase family protein
   Dihydroceramide Night + Reduced acceptor Night + Oxygen_c Night ⇌ N-Acylsphingosine Night + Acceptor Night + 2 H2O_c Night  (cytosol  Night)

1505. cytochrome P450 75A5 / flavonoid 3'-monooxygenase / flavonoid 3'-hydroxylase (F3'H) (F3'5'H) (TT7)
   Kaempferol Night + NADPH Night + H+_c Night + Oxygen_c Night ⇌ Quercetin Night + NADP+ Night + H2O_c Night  (cytosol  Night)

1506. enoyl-CoA hydratase/isomerase family protein
   5-Carboxy-2-pentenoyl-CoA Night + H2O_c Night ⇌ (3S)-3-Hydroxyadipyl-CoA Night  (cytosol  Night)

1507. glutathione peroxidase, putative
   5(S)-HPETE Night + 2 Glutathione Night ⇌ 5(S)-HETE Night + Oxidized glutathione Night + H2O_c Night  (cytosol  Night)

1508. glutathione peroxidase, putative
   15(S)-HPETE Night + 2 Glutathione Night ⇌ (15S)-15-Hydroxy-5,8,11-cis-13-trans-eicosatetraenoate Night + Oxidized glutathione Night + H2O_c Night  (cytosol  Night)

1509. glutathione S-transferase, putative
   Benzo[a]pyrene-7,8-diol Night + Glutathione Night ⇌ 7,8-Dihydro-7-hydroxy-8-S-glutathionyl-benzo[a]pyrene Night + H2O_c Night  (cytosol  Night)

1510. alcohol dehydrogenase, putative
   Chloral hydrate Night + NADH Night + H+_c Night ⇌ Trichloroethanol Night + NAD+ Night + H2O_c Night  (cytosol  Night)

1511. naphthoate synthase, putative / dihydroxynaphthoic acid synthetase, putative / DHNA synthetase, putative
   2-Succinylbenzoyl-CoA Night ⇌ 1,4-Dihydroxy-2-naphthoyl-CoA Night + H2O_c Night  (cytosol  Night)

1512. 2-Isopropylmalate hydro-lyase
   (2S)-2-Isopropylmalate Night ⇌ 2-Isopropylmaleate Night + H2O_c Night  (cytosol  Night)

1513. 3-Isopropylmalate hydro-lyase
   (2R,3S)-3-Isopropylmalate Night ⇌ 2-Isopropylmaleate Night + H2O_c Night  (cytosol  Night)

1514. L-Glutamate 5-semialdehyde:NAD+ oxidoreductase
   L-Glutamate 5-semialdehyde Night + NAD+ Night + H2O_c Night ⇌ L-Glutamate_c Night + NADH Night + H+_c Night  (cytosol  Night)

1515. dihydroflavonol 4-reductase (dihydrokaempferol 4-reductase) family (BAN)
   Pelargonidin Night + 2 NADP+ Night ⇌ (-)-Epiafzelechin Night + 2 NADPH Night + H+_c Night  (cytosol  Night)

1516. dihydroflavonol 4-reductase (dihydrokaempferol 4-reductase) family (BAN)
   Cyanidin Night + 2 NADP+ Night ⇌ (-)-Epicatechin Night + 2 NADPH Night + H+_c Night  (cytosol  Night)

1517. dihydroflavonol 4-reductase (dihydrokaempferol 4-reductase) family (BAN)
   Delphinidin Night + 2 NADP+ Night ⇌ (-)-Epigallocatechin Night + 2 NADPH Night + H+_c Night  (cytosol  Night)

1518. dihydroflavonol 4-reductase (dihydrokaempferol 4-reductase) (DFR)
   cis-3,4-leucopelargonidin:NADP+ 4-oxidoreductase; Naringenin Night + NADPH Night + H+_c Night ⇌ Apiforol Night + NADP+ Night  (cytosol  Night)

1519. 2-Aminomuconate aminohydrolase
   Sinapoyl-CoA Night + NADPH Night ⇌ Sinapoyl aldehyde Night + CoA_c Night + NADP+ Night  (cytosol  Night)

1520. 3-oxo-5-alpha-steroid 4-dehydrogenase, putative / steroid 5-alpha-reductase, putative
   Naphthyl-2-methyl-succinyl-CoA Night ⇌ Naphthyl-2-methylene-succinyl-CoA Night + 2 H+_c Night  (cytosol  Night)

1521. ketose-bisphosphate aldolase class-II family protein
   Naphthyl-2-hydroxymethyl-succinyl CoA Night ⇌ Naphthyl-2-oxomethyl-succinyl-CoA Night + 2 H+_c Night  (cytosol  Night)

1522. alcohol dehydrogenase, putative
   1-Hydroxymethylnaphthalene Night + NAD+ Night ⇌ 1-Naphthaldehyde Night + NADH Night + H+_c Night  (cytosol  Night)

1523. alcohol dehydrogenase, putative
   (2-Naphthyl)methanol Night + NAD+ Night ⇌ 2-Naphthaldehyde Night + NADH Night + H+_c Night  (cytosol  Night)

1524. alcohol dehydrogenase, putative
   S-(Hydroxymethyl)glutathione Night + NAD+ Night ⇌ S-Formylglutathione Night + NADH Night + H+_c Night  (cytosol  Night)

1525. L-Histidinol:NAD+ oxidoreductase
   L-Histidinol Night + NAD+ Night ⇌ L-Histidinal Night + NADH Night + H+_c Night  (cytosol  Night)

1526. L-Histidinal:NAD+ oxidoreductase
   L-Histidinal Night + H2O_c Night + 2 NAD+ Night ⇌ L-Histidine Night + 2 NADH Night + H+_c Night  (cytosol  Night)

1527. ATGLDH (L-GALACTONO-1,4-LACTONE DEHYDOROGENASE); FAD binding / catalytic/ oxidoreductase
   Ascorbate_c Night + 2 Ferricytochrome c Night ⇌ L-Dehydroascorbate_c Night + 2 Ferrocytochrome c Night + 2 H+_c Night  (cytosol  Night)

1528. L-galactono-1,4-lactone dehydrogenase, putative
   L-Galactono-1,4-lactone Night + 2 Ferricytochrome c Night ⇌ 2 Ferrocytochrome c Night + Ascorbate_c Night  (cytosol  Night)

1529. non enzymatic reaction
   2 Monodehydroascorbate_c Night ⇌ Ascorbate_c Night + L-Dehydroascorbate_c Night  (cytosol  Night)

1530. enoyl-[acyl-carrier protein] reductase [NADH], chloroplast, putative / NADH-dependent enoyl-ACP reductase, putative
   Dodecanoyl-[acyl-carrier protein] Night + NAD+ Night ⇌ trans-Dodec-2-enoyl-[acp] Night + NADH Night  (cytosol  Night)

1531. alcohol dehydrogenase, putative
   3alpha,7alpha,26-Trihydroxy-5beta-cholestane Night + NAD+ Night ⇌ 3alpha,7alpha-Dihydroxy-5beta-cholestan-26-al Night + NADH Night  (cytosol  Night)

1532. alcohol dehydrogenase, putative
   3,4-Dihydroxyphenylethyleneglycol Night + NAD+ Night ⇌ 3,4-Dihydroxymandelaldehyde Night + NADH Night  (cytosol  Night)

1533. enoyl-[acyl-carrier protein] reductase [NADH], chloroplast, putative / NADH-dependent enoyl-ACP reductase, putative
   Hexanoyl-[acp] Night + NAD+ Night ⇌ trans-Hex-2-enoyl-[acp] Night + NADH Night  (cytosol  Night)

1534. enoyl-[acyl-carrier protein] reductase [NADH], chloroplast, putative / NADH-dependent enoyl-ACP reductase, putative
   Octanoyl-[acp] Night + NAD+ Night ⇌ trans-Oct-2-enoyl-[acp] Night + NADH Night  (cytosol  Night)

1535. enoyl-[acyl-carrier protein] reductase [NADH], chloroplast, putative / NADH-dependent enoyl-ACP reductase, putative
   Decanoyl-[acp] Night + NAD+ Night ⇌ trans-Dec-2-enoyl-[acp] Night + NADH Night  (cytosol  Night)

1536. enoyl-[acyl-carrier protein] reductase [NADH], chloroplast, putative / NADH-dependent enoyl-ACP reductase, putative
   Tetradecanoyl-[acp] Night + NAD+ Night ⇌ trans-Tetradec-2-enoyl-[acp] Night + NADH Night  (cytosol  Night)

1537. enoyl-[acyl-carrier protein] reductase [NADH], chloroplast, putative / NADH-dependent enoyl-ACP reductase, putative
   Hexadecanoyl-[acp] Night + NAD+ Night ⇌ trans-Hexadec-2-enoyl-[acp] Night + NADH Night  (cytosol  Night)

1538. fatty-acid synthase
   (3R)-3-Hydroxypalmitoyl-[acyl-carrier protein] Night ⇌ trans-Hexadec-2-enoyl-[acp] Night + H2O_c Night  (cytosol  Night)

1539. N-Succinyl-LL-2,6-diaminoheptanedioate amidohydrolase
   N-Succinyl-LL-2,6-diaminoheptanedioate Night + H2O_c Night ⇌ Succinate_c Night + LL-2,6-Diaminoheptanedioate Night  (cytosol  Night)

1540. diaminopimelate epimerase family protein
   LL-2,6-Diaminoheptanedioate Night ⇌ meso-2,6-Diaminoheptanedioate Night  (cytosol  Night)

1541. cystathionine gamma-synthase, chloroplast / O-succinylhomoserine (Thiol)-lyase (CGS)
   O-Succinyl-L-homoserine Night + L-Cysteine Night ⇌ L-Cystathionine Night + Succinate_c Night  (cytosol  Night)

1542. cystathionine gamma-synthase, chloroplast / O-succinylhomoserine (Thiol)-lyase (CGS)
   O-Succinylhomoserine Night + Selenocysteine Night ⇌ Selenocystathionine Night + Succinate_c Night  (cytosol  Night)

1543. L-Histidinol-phosphate phosphohydrolase
   L-Histidinol phosphate Night + H2O_c Night ⇌ L-Histidinol Night + Orthophosphate_c Night  (cytosol  Night)

1544. fatty-acid synthase
   (R)-3-Hydroxyhexanoyl-[acp] Night ⇌ trans-Hex-2-enoyl-[acp] Night + H2O_c Night  (cytosol  Night)

1545. fatty-acid synthase
   (3R)-3-Hydroxyoctanoyl-[acyl-carrier protein] Night ⇌ trans-Oct-2-enoyl-[acp] Night + H2O_c Night  (cytosol  Night)

1546. fatty-acid synthase
   (3R)-3-Hydroxydecanoyl-[acyl-carrier protein] Night ⇌ trans-Dec-2-enoyl-[acp] Night + H2O_c Night  (cytosol  Night)

1547. fatty-acid synthase
   (R)-3-Hydroxydodecanoyl-[acp] Night ⇌ trans-Dodec-2-enoyl-[acp] Night + H2O_c Night  (cytosol  Night)

1548. fatty-acid synthase
   (3R)-3-Hydroxytetradecanoyl-[acyl-carrier protein] Night ⇌ trans-Tetradec-2-enoyl-[acp] Night + H2O_c Night  (cytosol  Night)

1549. aspartate aminotransferase, cytoplasmic isozyme 2 / transaminase A (ASP4)
   L-erythro-4-Hydroxyglutamate Night + 2-Oxoglutarate_c Night ⇌ D-4-Hydroxy-2-oxoglutarate Night + L-Glutamate_c Night  (cytosol  Night)

1550. phosphoserine aminotransferase, putative
   O-Phospho-4-hydroxy-L-threonine Night + 2-Oxoglutarate_c Night ⇌ 2-Oxo-3-hydroxy-4-phosphobutanoate Night + L-Glutamate_c Night  (cytosol  Night)

1551. aminotransferase, putative
   4-Methylthio-2-oxobutanoic acid Night + L-Glutamate_c Night ⇌ L-Methionine Night + 2-Oxoglutarate_c Night  (cytosol  Night)

1552. N-Succinyl-L-2,6-diaminoheptanedioate:2-ocoglytarate amino-transferase
   N-Succinyl-2-L-amino-6-oxoheptanedioate Night + L-Glutamate_c Night ⇌ N-Succinyl-LL-2,6-diaminoheptanedioate Night + 2-Oxoglutarate_c Night  (cytosol  Night)

1553. dehydrodolichyl diphosphate synthase / DEDOL-PP synthase (DPS)
   trans,trans,cis-Geranylgeranyl diphosphate Night + 7 Isopentenyl diphosphate Night ⇌ di-trans,poly-cis-Undecaprenyl diphosphate Night + 7 Pyrophosphate_c Night  (cytosol  Night)

1554. isopentenyl-diphosphate delta-isomerase II / isopentenyl diphosphate:dimethylallyl diphosphate isomerase II (IPP2)
   Isopentenyl diphosphate Night ⇌ Dimethylallyl diphosphate Night  (cytosol  Night)

1555. peroxidase, putative
   Sinapyl alcohol Night ⇌ Lignin Night  (cytosol  Night)

1556. peroxidase, putative
   Coniferyl alcohol Night ⇌ Lignin Night  (cytosol  Night)

1557. peroxidase, putative
   4-Coumaryl alcohol Night ⇌ Lignin Night  (cytosol  Night)

1558. glutamate-1-semialdehyde 2,1-aminomutase 2 (GSA 2) / glutamate-1-semialdehyde aminotransferase 2 (GSA-AT 2)
   (S)-4-Amino-5-oxopentanoate Night ⇌ 5-Aminolevulinate Night  (cytosol  Night)

1559. phosphomannose isomerase, putative (DIN9)
   D-Mannose 6-phosphate Night ⇌ beta-D-Fructose 6-phosphate Night  (cytosol  Night)

1560. Sedoheptulose-7-phosphate:D-glyceraldehyde-3-phosphate glyceronetransferase
   D-Sedoheptulose 7-phosphate Night + (2R)-2-Hydroxy-3-(phosphonooxy)-propanal_c Night ⇌ D-Erythrose 4-phosphate Night + beta-D-Fructose 6-phosphate Night  (cytosol  Night)

1561. transketolase, putative
   D-Fructose 6-phosphate Night + (2R)-2-Hydroxy-3-(phosphonooxy)-propanal_c Night ⇌ D-Erythrose 4-phosphate Night + D-Xylulose 5-phosphate Night  (cytosol  Night)

1562. fructose-bisphosphate aldolase, putative
   Glycerone phosphate_c Night + D-Erythrose 4-phosphate Night ⇌ Sedoheptulose 1,7-bisphosphate Night  (cytosol  Night)

1563. transketolase, putative
   beta-D-Fructose 6-phosphate Night + (2R)-2-Hydroxy-3-(phosphonooxy)-propanal_c Night ⇌ D-Erythrose 4-phosphate Night + D-Xylulose 5-phosphate Night  (cytosol  Night)

1564. ribulose-phosphate 3-epimerase, cytosolic, putative / pentose-5-phosphate 3-epimerase, putative
   D-Ribulose 5-phosphate Night ⇌ D-Xylulose 5-phosphate Night  (cytosol  Night)

1565. transketolase, putative
   D-Sedoheptulose 7-phosphate Night + (2R)-2-Hydroxy-3-(phosphonooxy)-propanal_c Night ⇌ D-Ribose 5-phosphate Night + D-Xylulose 5-phosphate Night  (cytosol  Night)

1566. ribose 5-phosphate isomerase-related
   D-Ribose 5-phosphate Night ⇌ D-Ribulose 5-phosphate Night  (cytosol  Night)

1567. phosphoglucomutase, cytoplasmic, putative / glucose phosphomutase, putative
   alpha-D-Ribose 1-phosphate Night ⇌ D-Ribose 5-phosphate Night  (cytosol  Night)

1568. glucose-6-phosphate isomerase, putative
   alpha-D-Glucose 6-phosphate_c Night ⇌ beta-D-Fructose 6-phosphate Night  (cytosol  Night)

1569. glucose-6-phosphate isomerase, putative
   beta-D-Glucose 6-phosphate Night ⇌ beta-D-Fructose 6-phosphate Night  (cytosol  Night)

1570. protein arginine N-methyltransferase family protein
   R Night + Se-Adenosylselenomethionine Night ⇌ CH3-R Night + Se-Adenosylselenohomocysteine Night  (cytosol  Night)

1571. protein arginine N-methyltransferase family protein
   1-Phenanthrol Night + CH3-R Night ⇌ 1-Methoxyphenanthrene Night + R Night  (cytosol  Night)

1572. fructose-bisphosphate aldolase, putative
   beta-D-Fructose 1,6-bisphosphate Night ⇌ Glycerone phosphate_c Night + (2R)-2-Hydroxy-3-(phosphonooxy)-propanal_c Night  (cytosol  Night)

1573. triosephosphate isomerase, chloroplast, putative
   (2R)-2-Hydroxy-3-(phosphonooxy)-propanal_c Night ⇌ Glycerone phosphate_c Night  (cytosol  Night)

1574. fructose-bisphosphate aldolase, putative
   D-Fructose 1-phosphate Night ⇌ Glycerone phosphate_c Night + D-Glyceraldehyde Night  (cytosol  Night)

1575. tryptophan synthase, alpha subunit, putative
   Indoleglycerol phosphate Night ⇌ Indole Night + (2R)-2-Hydroxy-3-(phosphonooxy)-propanal_c Night  (cytosol  Night)

1576. isochorismate synthase 1 (ICS1) / isochorismate mutase
   Chorismate Night ⇌ Isochorismate Night  (cytosol  Night)

1577. peptidase M1 family protein
   R-S-Alanylglycine Night ⇌ R-S-Alanine Night + Glycine_c Night  (cytosol  Night)

1578. glutathione S-transferase, putative
   (1R,2S)-Naphthalene 1,2-oxide Night + Glutathione Night ⇌ (1R)-Hydroxy-(2R)-glutathionyl-1,2-dihydronaphthalene Night  (cytosol  Night)

1579. glutathione S-transferase, putative
   (1S,2R)-Naphthalene 1,2-oxide Night + Glutathione Night ⇌ (1R)-Glutathionyl-(2R)-hydroxy-1,2-dihydronaphthalene Night  (cytosol  Night)

1580. glutathione S-transferase, putative
   (1S,2R)-Naphthalene 1,2-oxide Night + Glutathione Night ⇌ (1S)-Hydroxy-(2S)-glutathionyl-1,2-dihydronaphthalene Night  (cytosol  Night)

1581. glutathione S-transferase, putative
   1-Nitronaphthalene-7,8-oxide Night + Glutathione Night ⇌ 1-Nitro-7-hydroxy-8-glutathionyl-7,8-dihydronaphthalene Night  (cytosol  Night)

1582. glutathione S-transferase, putative
   1-Nitronaphthalene-7,8-oxide Night + Glutathione Night ⇌ 1-Nitro-7-glutathionyl-8-hydroxy-7,8-dihydronaphthalene Night  (cytosol  Night)

1583. glutathione S-transferase, putative
   1-Nitronaphthalene-5,6-oxide Night + Glutathione Night ⇌ 1-Nitro-5-hydroxy-6-glutathionyl-5,6-dihydronaphthalene Night  (cytosol  Night)

1584. glutathione S-transferase, putative
   1-Nitronaphthalene-5,6-oxide Night + Glutathione Night ⇌ 1-Nitro-5-glutathionyl-6-hydroxy-5,6-dihydronaphthalene Night  (cytosol  Night)

1585. glutathione S-transferase, putative
   Bromobenzene-3,4-oxide Night + Glutathione Night ⇌ 3,4-Dihydro-3-hydroxy-4-S-glutathionyl bromobenzene Night  (cytosol  Night)

1586. glutathione S-transferase, putative
   Bromobenzene-2,3-oxide Night + Glutathione Night ⇌ 2,3-Dihydro-2-S-glutathionyl-3-hydroxy bromobenzene Night  (cytosol  Night)

1587. glutathione S-transferase, putative
   Benzo[a]pyrene-4,5-oxide Night + Glutathione Night ⇌ 4,5-Dihydro-4-hydroxy-5-S-glutathionyl-benzo[a]pyrene Night  (cytosol  Night)

1588. glutathione S-transferase, putative
   2,2-Dichloroacetaldehyde Night + Glutathione Night ⇌ S-(2,2-Dichloro-1-hydroxy)ethyl glutathione Night  (cytosol  Night)

1589. glutathione S-transferase, putative
   1,1-Dichloroethylene epoxide Night + Glutathione Night ⇌ 2-(S-Glutathionyl)acetyl chloride Night + HCl Night  (cytosol  Night)

1590. glutathione S-transferase, putative
   2-(S-Glutathionyl)acetyl chloride Night + Glutathione Night ⇌ 2-(S-Glutathionyl)acetyl glutathione Night + HCl Night  (cytosol  Night)

1591. glutathione S-transferase, putative
   Chloroacetyl chloride Night + Glutathione Night ⇌ S-(2-Chloroacetyl)glutathione Night + HCl Night  (cytosol  Night)

1592. glutathione S-transferase, putative
   Trichloroethene Night + Glutathione Night ⇌ S-(1,2-Dichlorovinyl)glutathione Night + HCl Night  (cytosol  Night)

1593. glutathione S-transferase, putative
   1,2-Dibromoethane Night + Glutathione Night ⇌ Glutathione episulfonium ion Night + 2 Hydrobromic acid Night  (cytosol  Night)

1594. glutathione S-transferase, putative
   2-Bromoacetaldehyde Night + Glutathione Night ⇌ S-(Formylmethyl)glutathione Night + Hydrobromic acid Night  (cytosol  Night)

1595. lycopene beta cyclase (LYC)
   Lycopene Night ⇌ gamma-Carotene Night  (cytosol  Night)

1596. ribulose bisphosphate carboxylase small chain 1A / RuBisCO small subunit 1A (RBCS-1A) (ATS1A)
   D-Ribulose 1,5-bisphosphate Night + Oxygen_c Night ⇌ 2-Phosphoglycolate Night + 3-Phospho-D-glycerate_c Night  (cytosol  Night)

1597. 2,3-biphosphoglycerate-independent phosphoglycerate mutase, putative / phosphoglyceromutase, putative
   2-Phospho-D-glycerate_c Night ⇌ 3-Phospho-D-glycerate_c Night  (cytosol  Night)

1598. omega-3 fatty acid desaturase, chloroplast (FAD7) (FADD)
   1,1,1-Trichloro-2,2-bis(4-chlorophenyl)ethane Night + Oxygen_c Night ⇌ cis-2,3-Dihydrodiol 1,1,1-Trichloro-2,2-bis(4'-chlorophenyl)ethane Night  (cytosol  Night)

1599. branched chain alpha-keto acid dehydrogenase E2 subunit (din3)
   Tropine Night ⇌ Acetyltropine Night  (cytosol  Night)

1600. sulphite reductase
   Selenite Night + Reduced ferredoxin Night ⇌ Selenide Night + Oxidized ferredoxin Night  (cytosol  Night)

1601. phytochromobilin:ferredoxin oxidoreductase, chloroplast / phytochromobilin synthase (HY2)
   Biliverdin Night + Reduced ferredoxin Night ⇌ (3Z)-Phytochromobilin Night + Oxidized ferredoxin Night  (cytosol  Night)

1602. ketol-acid reductoisomerase
   (S)-2-Aceto-2-hydroxybutanoate Night ⇌ (R)-3-Hydroxy-3-methyl-2-oxopentanoate Night  (cytosol  Night)

1603. Skb1 methyltransferase family protein
   Methylcobalamin Night + Phosphonoacetaldehyde Night ⇌ 2-Hydroxypropylphosphonate Night + Vitamin B12 Night  (cytosol  Night)

1604. glucose-6-phosphate isomerase, cytosolic (GPI) (phosphoglucose isomerase) (PGI) (phosphohexose isomerase) (PHI) (sp|P34795)
   alpha-D-Glucose 6-phosphate_c Night ⇌ beta-D-Glucose 6-phosphate Night  (cytosol  Night)

1605. dolichyl-phosphate beta-D-mannosyltransferase, putative / dolichol-phosphate mannosyltransferase, putative / mannose-P-dolichol synthase, putative
   GDP-mannose Night + Dolichyl phosphate Night ⇌ Dolichyl phosphate D-mannose Night + GDP Night  (cytosol  Night)

1606. mannosyltransferase family
   G00145 Night + Dolichyl phosphate D-mannose Night ⇌ G00146 Night + Dolichyl phosphate Night  (cytosol  Night)

1607. mannosyltransferase, putative
   G00148 Night + Dolichyl phosphate D-mannose Night ⇌ G00149 Night + Dolichyl phosphate Night  (cytosol  Night)

1608. UDP-GlcNAc:dolichol phosphate N-acetylglucosamine-1-phosphate transferase
   UDP-N-acetyl-D-glucosamine Night + Dolichyl phosphate Night ⇌ N-Acetyl-D-glucosaminyldiphosphodolichol Night + UMP Night  (cytosol  Night)

1609. alpha-1,3-mannosyltransferase
   Dolichyl phosphate D-mannose Night + G00006 Night ⇌ G10595 Night + Dolichyl phosphate Night  (cytosol  Night)

1610. curculin-like (mannose-binding) lectin family protein
   Dolichyl phosphate D-mannose Night + G10595 Night ⇌ G10596 Night + Dolichyl phosphate Night  (cytosol  Night)

1611. curculin-like (mannose-binding) lectin family protein
   G10597 Night + Dolichyl phosphate D-mannose Night ⇌ G00007 Night + Dolichyl phosphate Night  (cytosol  Night)

1612. ALG6, ALG8 glycosyltransferase family
   Dolichyl D-glucosyl phosphate Night + G00007 Night ⇌ G10598 Night + Dolichyl phosphate Night  (cytosol  Night)

1613. ALG6, ALG8 glycosyltransferase family protein
   Dolichyl D-glucosyl phosphate Night + G10598 Night ⇌ G10599 Night + Dolichyl phosphate Night  (cytosol  Night)

1614. expressed protein
   Dolichyl D-glucosyl phosphate Night + G10599 Night ⇌ Dolichyl phosphate Night + G00008 Night  (cytosol  Night)

1615. ribophorin I family protein
   Protein asparagine Night + G00008 Night ⇌ G00009 Night + Dolichyl diphosphate Night  (cytosol  Night)

1616. xyloglucan fucosyltransferase, putative (FUT7)
   GDP-mannose Night ⇌ GDP Night  (cytosol  Night)

1617. N-acetylglucosamine-phosphate mutase
   N-Acetyl-D-glucosamine 6-phosphate Night ⇌ N-Acetyl-D-glucosamine 1-phosphate Night  (cytosol  Night)

1618. 3-oxo-5-alpha-steroid 4-dehydrogenase, putative / steroid 5-alpha-reductase, putative
   3alpha,7alpha-Dihydroxy-5beta-cholestanoyl-CoA Night + FAD Night ⇌ 3alpha,7alpha-Dihydroxy-5beta-cholest-24-enoyl-CoA Night + FADH2 Night  (cytosol  Night)

1619. 3-oxo-5-alpha-steroid 4-dehydrogenase, putative / steroid 5-alpha-reductase, putative
   3alpha,7alpha,12alpha-Trihydroxy-5beta-cholestanoyl-CoA Night + FAD Night ⇌ 3alpha,7alpha,12alpha-Trihydroxy-5beta-cholest-24-enoyl-CoA Night + FADH2 Night  (cytosol  Night)

1620. non enzymatic reaction
   L-Glutamate 5-semialdehyde Night ⇌ (S)-1-Pyrroline-5-carboxylate Night  (cytosol  Night)

1621. phosphoadenosine phosphosulfate reductase
   Thioredoxin Night + 3'-Phosphoadenylyl sulfate Night ⇌ Oxidized thioredoxin Night + Sulfite Night + Adenosine 3',5'-bisphosphate Night  (cytosol  Night)

1622. steroid sulfotransferase, putative
   2-Aminoacrylate Night + 3'-Phosphoadenylyl sulfate Night ⇌ Adenosine 3',5'-bisphosphate Night + L-Cysteate Night  (cytosol  Night)

1623. UDP-glucose 4-epimerase / UDP-galactose 4-epimerase / Galactowaldenase
   UDP-glucose Night ⇌ UDP-D-galactose Night  (cytosol  Night)

1624. aldehyde dehydrogenase, mitochondrial (ALDH3)
   (S)-Methylmalonate semialdehyde Day + NAD+ Day + H2O_c Day ⇌ Methylmalonate Day + NADH Day  (cytosol  Day)

1625. 3-isopropylmalate dehydrogenase, chloroplast, putative
   (2R,3S)-3-Isopropylmalate Day + NAD+ Day ⇌ (2S)-2-Isopropyl-3-oxosuccinate Day + NADH Day + H+_c Day  (cytosol  Day)

1626. aldehyde dehydrogenase, mitochondrial (ALDH3)
   3alpha,7alpha-Dihydroxy-5beta-cholestan-26-al Day + NAD+ Day + H2O_c Day ⇌ 3alpha,7alpha-Dihydroxy-5beta-cholestanate Day + NADH Day + H+_c Day  (cytosol  Day)

1627. short-chain dehydrogenase/reductase (SDR) family protein
   11beta-Hydroxyandrost-4-ene-3,17-dione Day + NAD+ Day ⇌ Adrenosterone Day + NADH Day + H+_c Day  (cytosol  Day)

1628. short-chain dehydrogenase/reductase (SDR) family protein
   Tetrahydrocorticosterone Day + NAD+ Day ⇌ 3alpha,21-Dihydroxy-5beta-pregnane-11,20-dione Day + NADH Day + H+_c Day  (cytosol  Day)

1629. aldehyde dehydrogenase, mitochondrial (ALDH3)
   5-Hydroxyindoleacetaldehyde Day + NAD+ Day + H2O_c Day ⇌ 5-Hydroxyindoleacetate Day + H+_c Day + NADH Day  (cytosol  Day)

1630. RUB1-conjugating enzyme, putative
   5-Hydroxyindoleacetate Day ⇌ 5-Hydroxyindoleacetylglycine Day  (cytosol  Day)

1631. aldehyde dehydrogenase, mitochondrial (ALDH3)
   N4-Acetylaminobutanal Day + NAD+ Day + H2O_c Day ⇌ 4-Acetamidobutanoate Day + NADH Day + H+_c Day  (cytosol  Day)

1632. 6-phosphogluconate dehydrogenase NAD-binding domain-containing protein
   (S)-3-Hydroxyisobutyrate Day + NAD+ Day ⇌ (S)-Methylmalonate semialdehyde Day + NADH Day + H+_c Day  (cytosol  Day)

1633. cytochrome P450, putative
   4-Nitrocatechol Day + Oxygen_c Day + 3 H+_c Day ⇌ Benzene-1,2,4-triol Day + Nitrite_c Day + H2O_c Day  (cytosol  Day)

1634. ketose-bisphosphate aldolase class-II family protein
   Benzene-1,2,4-triol Day ⇌ 2-Hydroxy-1,4-benzoquinone Day  (cytosol  Day)

1635. ketose-bisphosphate aldolase class-II family protein
   2-Hydroxy-1,4-benzoquinone Day ⇌ p-Benzoquinone Day + H2O_c Day  (cytosol  Day)

1636. gamma-glutamyltranspeptidase family protein
   3-Cyano-L-alanine Day + L-Glutamate_c Day ⇌ gamma-Glutamyl-beta-cyanoalanine Day + H2O_c Day  (cytosol  Day)

1637. glycosyl hydrolase family 1 protein
   Glucobrassicin Day + H2O_c Day ⇌ 3-Indoleacetonitrile Day + D-Glucose Day + Sulfate_c Day + Sulfur Day  (cytosol  Day)

1638. glycosyl hydrolase family 3 protein
   cis-beta-D-Glucosyl-2-hydroxycinnamate Day + H2O_c Day ⇌ cis-2-Hydroxycinnamate Day + D-Glucose Day  (cytosol  Day)